Limonene and pinene degradation in Empedobacter brevis NBRC 14943 = ATCC 43319
Subsystem of 1218108.3 (emmamglass/ProbioticsAndWomensHealth), a genome-scale metabolic model of Empedobacter brevis NBRC 14943 = ATCC 43319. It holds 7 reactions and 12 genes.
The model file names no subsystems; reactions are grouped by the subsystem or pathway that their identifiers have in BiGG, VMH, KEGG or MetaCyc, so a group may be only a fragment of its pathway.
The model names genes by KEGG entries, such as spha:D3Y57_19625. These are probably homologs, not this organism's own genes.

1. limonene,NADPH:oxygen oxidoreductase (rxn16230_c), EC 1.14.13.107
   (+)-Limonene + NADPH + O2 + H+ -> Limonene oxide + H2O + NADP  (cytosol)
   Genes: spha:D3Y57_19625 or src:M271_44285

2. (S)-limonene,NADH:oxygen oxidoreductase (rxn16222_c), EC 1.14.13.107
   Limonene + NADH + O2 + H+ -> (4S)-Limonene-1,2-epoxide + H2O + NAD  (cytosol)
   Genes: spha:D3Y57_19625 or src:M271_44285

3. Limonene 1,2-Monooxygenase (rxn04264_c), EC 1.14.13.107
   NADH + O2 + H+ + (+)-Limonene -> H2O + NAD + Limonene oxide  (cytosol)
   Genes: spha:D3Y57_19625 or src:M271_44285

4. (S)-limonene,NADPH:oxygen oxidoreductase (rxn16226_c), EC 1.14.13.107
   NADPH + O2 + H+ + Limonene -> H2O + NADP + (4S)-Limonene-1,2-epoxide  (cytosol)
   Genes: spha:D3Y57_19625 or src:M271_44285

5. 4-isopropenyl-7-methyloxepan-2-one lactonohydrolase (rxn14136_c), EC 3.1.1.83
   (4S,7R)-4-Isopropenyl-7-methyl-2-oxo-oxepanone + H2O -> (3S)-6-Hydroxy-3-isopropenyl-heptanoate + H+  (cytosol)
   Genes: dol:Dole_0854 or pbr:PB2503_06407 or lmoi:VV02_16325 or dov:DSCO28_21160

6. Perillyl-alcohol:NAD+ oxidoreductase (rxn02772_c), EC 1.1.1.144
   Perillyl alcohol + NAD <-> Perillaldehyde + NADH + H+  (cytosol)
   Genes: ag:AAC25032

7. Aldehyde:NAD+ oxidoreductase (rxn04234_c), EC 1.2.1.3
   Perillaldehyde + H2O + NAD <-> Perillic acid + NADH + 2 H+  (cytosol)
   Genes: elb:VO54_01072 or sld:T261_0279 or ebv:F0358_13815 or ebv:F0358_11790 or chk:D4L85_31480

Genes: elb:VO54_01072, sld:T261_0279, ebv:F0358_13815, ebv:F0358_11790, chk:D4L85_31480, spha:D3Y57_19625, src:M271_44285, dol:Dole_0854, pbr:PB2503_06407, lmoi:VV02_16325, dov:DSCO28_21160, ag:AAC25032